AGORA2 Escherichia coli DEC1A: Glycolysis/gluconeogenesis
Organism: Escherichia coli DEC1A
38 reactions and 67 genes.

1. 6-phospho-beta-glucosidase (6PHBG), EC 3.2.1.86
   Water + Salicin 6-phosphate → 2-(Hydroxymethyl)phenol + D-Glucose 6-phosphate  (cytosol)
   Genes: WP_001339296.1 or BE46_RS08565 or BE46_RS04220 or WP_000078752.1 or WP_000643253.1

2. alpha-D-Glucose 6-phosphate ketol-isomerase (G6PI), EC 5.3.1.9
   D-Glucose 6-phosphate ⇌ beta-D-glucose 6-phosphate  (cytosol)
   Genes: BE46_RS02485 or WP_000789981.1

3. beta-D-Glucose 6-phosphate ketol-isomerase (G6PI3), EC 5.3.1.9
   beta-D-glucose 6-phosphate ⇌ D-Fructose 6-phosphate  (cytosol)
   Genes: WP_000789981.1 or BE46_RS02485

4. Phosphofructokinase (PFK), EC 2.7.1.11
   ATP + D-Fructose 6-phosphate → ADP + D-Fructose 1,6-bisphosphate + proton  (cytosol)
   Genes: 868133.3.1971_23.peg or 868133.3.4459_22.peg

5. Fructose-Bisphosphate Aldolase (FBA), EC 4.1.2.13
   D-Fructose 1,6-bisphosphate ⇌ Dihydroxyacetone phosphate + Glyceraldehyde 3-phosphate  (cytosol)
   Genes: 868133.3.2420_4.peg or 868133.3.3322_5.peg

6. Triose-Phosphate Isomerase (TPI), EC 5.3.1.1
   Dihydroxyacetone phosphate ⇌ Glyceraldehyde 3-phosphate  (cytosol)
   Genes: 868133.3.4462_45.peg

7. Glyceraldehyde-3-Phosphate Dehydrogenase (GAPD), EC 1.2.1.12, 1.2.1.59
   Glyceraldehyde 3-phosphate + Nicotinamide adenine dinucleotide + hydrogenphosphate ⇌ 3-Phospho-D-glyceroyl phosphate + proton + Nicotinamide adenine dinucleotide - reduced  (cytosol)
   Genes: 868133.3.1630_11.peg

8. Acylphosphatase (ACYP), EC 3.6.1.7
   3-Phospho-D-glyceroyl phosphate + Water → 3-Phospho-D-glycerate + proton + hydrogenphosphate  (cytosol)
   Genes: BE46_RS18175

9. Phosphoglycerate Kinase (PGK), EC 2.7.2.3
   3-Phospho-D-glycerate + ATP ⇌ 3-Phospho-D-glyceroyl phosphate + ADP  (cytosol)
   Genes: 868133.3.3323_30.peg

10. Diphosphoglyceromutase (DPGM), EC 5.4.2.4
   3-Phospho-D-glyceroyl phosphate ⇌ 2,3-bisphosphonato-D-glycerate(5-) + proton  (cytosol)
   Genes: BE46_RS12855 or BE46_RS12800

11. Phosphoglycerate Mutase (PGM), EC 5.4.2.1, 5.4.2.11, 5.4.2.12
   D-Glycerate 2-phosphate ⇌ 3-Phospho-D-glycerate  (cytosol)
   Genes: 868133.3.5117_33.peg

12. Fructose-Bisphosphatase (FBP), EC 3.1.3.11
   D-Fructose 1,6-bisphosphate + Water → D-Fructose 6-phosphate + hydrogenphosphate  (cytosol)
   Genes: 868133.3.3332_10.peg or 868133.3.4468_10.peg or 868133.3.4755_8.peg

13. Glucose-6-Phosphate Isomerase (PGI), EC 5.3.1.9
   D-Glucose 6-phosphate ⇌ D-Fructose 6-phosphate  (cytosol)
   Genes: 868133.3.4580_27.peg

14. phosphoglucomutase (PGMT2), EC 5.4.2.2
   beta D-Glucose 1-phosphate ⇌ beta-D-glucose 6-phosphate  (cytosol)
   Genes: (WP_000775765.1 or BE46_RS16295) or (WP_000775765.1 or BE46_RS16295)

15. Phosphoglucomutase (PGMT), EC 5.4.2.2, 5.4.2.5, 5.4.2.8
   D-Glucose 1-phosphate ⇌ D-Glucose 6-phosphate  (cytosol)
   Genes: BE46_RS19655 or (WP_000775765.1 or BE46_RS16295)

16. Salicin 6 phosphate glucohydrolase (6PHBG2), EC 3.2.1.86
   Water + Salicin 6-phosphate → 2-(Hydroxymethyl)phenol + beta-D-glucose 6-phosphate  (cytosol)
   Genes: (BE46_RS08565 or WP_001339296.1 or WP_000643253.1 or WP_000078752.1 or BE46_RS04220) or (WP_000078752.1 or BE46_RS04220 or WP_000643253.1 or WP_001339296.1 or BE46_RS08565)

17. Arbutin 6-phosphate glucohydrolase (AB6PGH), EC 3.2.1.86
   Arbutin 6-phosphate + Water → D-Glucose 6-phosphate + Hydroquinone  (cytosol)
   Genes: WP_001339296.1 or BE46_RS08565 or WP_000078752.1 or BE46_RS04220 or WP_000643253.1

18. Arbutin 6-phosphate glucohydrolase (AB6PGH2), EC 3.2.1.86
   Arbutin 6-phosphate + Water → beta-D-glucose 6-phosphate + Hydroquinone  (cytosol)
   Genes: (WP_000643253.1 or BE46_RS04220 or WP_000078752.1 or BE46_RS08565 or WP_001339296.1) or (WP_001339296.1 or BE46_RS08565 or WP_000078752.1 or BE46_RS04220 or WP_000643253.1)

19. alpha-D-Hexose 1-phosphate 1,6-phosphomutase (AHPPM)
   alpha-D-Hexose 1-phosphate ⇌ alpha-D-Hexose 6-phosphate  (cytosol)
   Genes: BE46_RS16295 or WP_000775765.1

20. alcohol dehydrogenase (ethanol) (ALCD2x), EC 1.1.1.1, 1.1.1.71
   Ethanol + Nicotinamide adenine dinucleotide ⇌ Acetaldehyde + proton + Nicotinamide adenine dinucleotide - reduced  (cytosol)
   Genes: (WP_012578983.1 or BE46_RS16810 or BE46_RS21265 or BE46_RS01330 or WP_000234753.1 or WP_000737368.1 or BE46_RS05120 or WP_001058802.1 or WP_000645206.1 or BE46_RS19715 or BE46_RS15815 or BE46_RS03365) or (BE46_RS21265 or BE46_RS16810 or WP_012578983.1 or BE46_RS03365 or WP_000645206.1 or BE46_RS19715 or BE46_RS15815 or WP_001058802.1 or WP_000737368.1 or BE46_RS05120 or BE46_RS01330 or WP_000234753.1)

21. Aldehyde Dehydrogenase (Acetaldehyde, NAD) (ALDD2x), EC 1.2.1.3, 1.2.1.5
   Acetaldehyde + Water + Nicotinamide adenine dinucleotide → Acetate + 2 proton + Nicotinamide adenine dinucleotide - reduced  (cytosol)
   Genes: WP_000153502.1 or WP_000115968.1 or WP_001339902.1 or WP_001075697.1 or WP_001065564.1

22. Acetyl Coenzyme A Synthetase (ACS), EC 6.2.1.1
   Acetate + ATP + Coenzyme A → Acetyl-CoA + AMP + Diphosphate  (cytosol)
   Genes: BE46_RS00840 or WP_000078221.1

23. pyruvate dehydrogenase (dihydrolipoamide) reversible (PDHbr), EC 2.3.1.12
   S-Acetyldihydrolipoamide + Coenzyme A ⇌ Acetyl-CoA + dihydrolipoamide  (cytosol)
   Genes: BE46_RS22160

24. pyruvate dehydrogenase (dihydrolipoamide dehydrogenase) (PDHc), EC 1.8.1.4
   dihydrolipoamide + Nicotinamide adenine dinucleotide → proton + lipoamide + Nicotinamide adenine dinucleotide - reduced  (cytosol)
   Genes: BE46_RS22155 or BE46_RS00745 or BE46_RS22155 or BE46_RS21355

25. aldehyde dehydrogenase D glyceraldehyde NAD (ALDD8x)
   D-Glyceraldehyde + Water + Nicotinamide adenine dinucleotide → D-glycerate + 2 proton + Nicotinamide adenine dinucleotide - reduced  (cytosol)
   Genes: WP_001075697.1 or WP_001065564.1 or WP_000115968.1 or WP_000153502.1 or WP_001339902.1

26. 6-phospho-beta-glucosidase (BGLA1), EC 3.2.1.86
   6-Phospho-beta-D-glucosyl-(1,4)-D-glucose + Water → D-Glucose 6-phosphate + D-glucose  (cytosol)
   Genes: (WP_000643253.1 or WP_000078752.1 or BE46_RS04220 or BE46_RS08565 or WP_001339296.1) or (WP_000643253.1 or BE46_RS04220 or WP_000078752.1 or BE46_RS08565 or WP_001339296.1)

27. aldose 1-epimerase (glucose), reversible (GALM1r), EC 5.1.3.3
   beta D-glucose ⇌ D-glucose  (cytosol)
   Genes: BE46_RS03350

28. Hexokinase (D-Glucose:ATP) (HEX1), EC 2.7.1.1, 2.7.1.2
   ATP + D-glucose → ADP + D-Glucose 6-phosphate + proton  (cytosol)
   Genes: WP_000170355.1 or BE46_RS10985

29. Enolase (ENO), EC 4.2.1.11
   D-Glycerate 2-phosphate ⇌ Water + Phosphoenolpyruvate  (cytosol)
   Genes: 868133.3.3189_3.peg

30. Pyruvate Kinase (PYK), EC 2.7.1.40
   ADP + proton + Phosphoenolpyruvate → ATP + Pyruvate  (cytosol)
   Genes: 868133.3.1880_36.peg or 868133.3.2105_36.peg

31. L-Lactate Dehydrogenase (LDH_L), EC 1.1.1.27
   L-lactate + Nicotinamide adenine dinucleotide ⇌ proton + Nicotinamide adenine dinucleotide - reduced + Pyruvate  (cytosol)
   Genes: BE46_RS05060 or BE46_RS05060

32. phosphoenolpyruvate synthase (PPS), EC 2.7.9.2
   ATP + Water + Pyruvate → AMP + 2 proton + Phosphoenolpyruvate + hydrogenphosphate  (cytosol)
   Genes: WP_000069375.1 or BE46_RS14875

33. fructose-1-phosphate kinase (FRUK), EC 2.7.1.56
   ATP + D-Fructose 1-phosphate → ADP + D-Fructose 1,6-bisphosphate + proton  (cytosol)
   Genes: (WP_000091263.1 or BE46_RS11965) and unknown gene

34. Glucose-1-phosphatase, irreversible (G1PPi)
   D-Glucose 1-phosphate + Water → D-glucose + hydrogenphosphate  (cytosol)
   Genes: WP_001298594.1 or BE46_RS12475

35. glucose-1-phosphate adenylyltransferase (GLGC), EC 2.7.7.27
   ATP + D-Glucose 1-phosphate + proton → ADP alpha-D-glucoside(2-) + Diphosphate  (cytosol)
   Genes: (BE46_RS05925 or WP_000253975.1) and unknown gene

36. ATPD-glucose 6-phosphotransferase (HEXb), EC 2.7.1.1
   ATP + beta D-glucose → ADP + beta-D-glucose 6-phosphate + proton  (cytosol)
   Genes: BE46_RS10985 or WP_000170355.1

37. 3-Phospho-D-erythronate hydro-lyase (PEHL)
   3-Phospho-D-erythronate ⇌ Water + Phosphoenol-4-deoxy-3-tetrulosonate  (cytosol)
   Genes: WP_001255593.1 or BE46_RS11510

38. Phosphofructokinase (PFK_2), EC 2.7.1.11
   ATP + D-Tagatose 6-phosphate → ADP + proton + D-Tagatose 1,6-biphosphate  (cytosol)
   Genes: (unknown gene and (BE46_RS11965 or WP_000091263.1)) or BE46_RS03165 or WP_001260343.1

Genes: WP_001339296.1, BE46_RS08565, BE46_RS04220, WP_000078752.1, WP_000643253.1, BE46_RS00840, WP_000078221.1, BE46_RS18175, BE46_RS16295, WP_000775765.1, WP_012578983.1, BE46_RS16810, BE46_RS21265, BE46_RS01330, WP_000234753.1, WP_000737368.1, BE46_RS05120, WP_001058802.1, WP_000645206.1, BE46_RS19715, BE46_RS15815, BE46_RS03365, WP_000153502.1, WP_000115968.1, WP_001339902.1, WP_001075697.1, WP_001065564.1, BE46_RS12855, BE46_RS12800, 868133.3.3189_3.peg, 868133.3.2420_4.peg, 868133.3.3322_5.peg, 868133.3.3332_10.peg, 868133.3.4468_10.peg, 868133.3.4755_8.peg, WP_000091263.1, BE46_RS11965, WP_001298594.1, BE46_RS12475, BE46_RS02485, WP_000789981.1, BE46_RS03350, 868133.3.1630_11.peg, BE46_RS05925, WP_000253975.1, WP_000170355.1, BE46_RS10985, BE46_RS05060, BE46_RS22160, BE46_RS22155, BE46_RS00745, BE46_RS21355, WP_001255593.1, BE46_RS11510, 868133.3.1971_23.peg, 868133.3.4459_22.peg, BE46_RS03165, WP_001260343.1, 868133.3.4580_27.peg, 868133.3.3323_30.peg, 868133.3.5117_33.peg, BE46_RS19655, WP_000069375.1, BE46_RS14875, 868133.3.1880_36.peg, 868133.3.2105_36.peg, 868133.3.4462_45.peg